Organism: Homo sapiens
Category: Metabolite Pathway / Metabolic

Description
A triglyceride (TG, triacylglycerol, TAG, or triacylglyceride) is an ester derived from glycerol and three fatty acids. Triglycerides are the main constituents of body fat in humans and other animals, as well as vegetable fat. They are also present in the blood to enable the bidirectional transference of adipose fat and blood glucose from the liver, and are a major component of human skin oils. (Wikipedia) De novo biosynthesis of triglycerides is also known as the phosphatidic acid pathway, and it is mainly associated with the liver and adipose tissue. All membrane-localized enzymes are coloured dark green in the image. First, dihydroxyacetone phosphate (or glycerone phosphate) from glycolysis is used by the cytosolic enzyme glycerol-3-phosphate dehydrogenase [NAD(+)] to synthesize sn-glycerol 3-phosphate. Second, the mitochondrial outer membrane enzyme glycerol-3-phosphate acyltransferase esterifies an acyl-group to the sn-1 position of sn-glycerol 3-phosphate to form 1-acyl-sn-glycerol 3-phosphate (lysophosphatidic acid or LPA). The next three steps are localized to the endoplasmic reticulum membrane. The enzyme 1-acyl-sn-glycerol-3-phosphate acyltransferase converts LPA into phosphatidic acid (1,2-diacyl-sn-glycerol 3-phosphate) by esterifying an acyl-group to the sn-2 position of the glycerol backbone. Next, magnesium-dependent phosphatidate phosphatase catalyzes the conversion of phosphatidic acid into diacylglycerol. Last, the enzyme diacylglycerol O-acyltransferase synthesizes triacylglycerol from diacylglycerol and a fatty acyl-CoA.

Reactions and transport
1. NADH + Dihydroxyacetone phosphate + Hydrogen Ion => NAD + Glycerol 3-phosphate; enzyme: Glycerol-3-phosphate dehydrogenase [NAD(+)], cytoplasmic (GPD1)
2. Palmityl-CoA + Glycerol 3-phosphate => Coenzyme A + LPA(16:0/0:0); enzyme: Glycerol-3-phosphate acyltransferase 1, mitochondrial (GPAM)
3. LPA(16:0/0:0) + Erucoyl-CoA => Coenzyme A + PA(16:0/22:1(13Z)); enzyme: 1-acyl-sn-glycerol-3-phosphate acyltransferase alpha (AGPAT1)
4. Water + PA(16:0/22:1(13Z)) => DG(16:0/22:1(13Z)/0:0) + Phosphate; enzyme: Phosphatidate phosphatase LPIN1 (LPIN1)
5. DG(16:0/22:1(13Z)/0:0) + Dihomo-gamma-Linolenoyl-CoA => Coenzyme A + TG(16:0/22:1(13Z)/20:3(8Z,11Z,14Z)); enzyme: Diacylglycerol O-acyltransferase 1 (DGAT1)

Linked pathways
Glycolysis via Dihydroxyacetone phosphate

Proteins
Glycerol-3-phosphate acyltransferase 1, mitochondrial (GPAM, Q9HCL2); Glycerol-3-phosphate dehydrogenase [NAD(+)], cytoplasmic (GPD1, P21695); 1-acyl-sn-glycerol-3-phosphate acyltransferase alpha (AGPAT1, Q99943); Diacylglycerol O-acyltransferase 1 (DGAT1, O75907); Phosphatidate phosphatase LPIN1 (LPIN1, Q14693)

Metabolites
Coenzyme A; DG(16:0/22:1(13Z)/0:0); Dihomo-gamma-Linolenoyl-CoA; Dihydroxyacetone phosphate; Erucoyl-CoA; Glycerol 3-phosphate; Hydrogen Ion; LPA(16:0/0:0); NAD; NADH; PA(16:0/22:1(13Z)); Palmityl-CoA; Phosphate; TG(16:0/22:1(13Z)/20:3(8Z,11Z,14Z)); Water

References
PMID 18238778, PMID 21873652, PMID 16214399, PMID 8944226, PMID 24549054, PMID 7772607, PMID 14702039, PMID 17974005

Pathway: De Novo Triacylglycerol Biosynthesis TG(16:0/22:1(13Z)/20:3(8Z,11Z,14Z)) (SMP0032822, PW033722)